A KEGG organism pathway
Organism: Staphylococcus aureus subsp. aureus ED98 (Prokaryotes > Bacteria > Bacilli > Staphylococcus)
Projected from a reference pathway through KEGG orthologs, so not all of it need apply to this organism.

Reaction sequence 1:
(1) L-Aspartate => 4-Phospho-L-aspartate. ATP + L-Aspartate <=> ADP + 4-Phospho-L-aspartate (R00480, EC 2.7.2.4). Catalysed by aspartate kinase: SAAV_1306, lysC (SAAV_1376).
(2) 4-Phospho-L-aspartate => L-Aspartate 4-semialdehyde. L-Aspartate 4-semialdehyde + Orthophosphate + NADP+ <=> 4-Phospho-L-aspartate + NADPH + H+ (R02291, EC 1.2.1.11). Catalysed by aspartate-semialdehyde dehydrogenase: asd (SAAV_1377).
(3) L-Aspartate 4-semialdehyde <=> L-Homoserine. L-Homoserine + NAD+ <=> L-Aspartate 4-semialdehyde + NADH + H+ (R01773, EC 1.1.1.3). Catalysed by homoserine dehydrogenase: SAAV_1308. Alternatively: L-Homoserine + NADP+ <=> L-Aspartate 4-semialdehyde + NADPH + H+ (R01775, EC 1.1.1.3). Catalysed by homoserine dehydrogenase: SAAV_1308.
(4) L-Homoserine => O-Phospho-L-homoserine. ATP + L-Homoserine <=> ADP + O-Phospho-L-homoserine (R01771, EC 2.7.1.39). Catalysed by homoserine kinase: thrB (SAAV_1310).
(5) O-Phospho-L-homoserine => L-Threonine. O-Phospho-L-homoserine + H2O <=> L-Threonine + Orthophosphate (R01466, EC 4.2.3.1). Catalysed by threonine synthase: thrC (SAAV_1309).

Reaction sequence 2:
(1) Glycine + Lipoylprotein <=> [Protein]-S8-aminomethyldihydrolipoyllysine + CO2 (R03425, EC 1.4.4.2). Catalysed by glycine cleavage system P protein (glycine dehydrogenase) subunit 1: SAAV_1528; glycine cleavage system P protein (glycine dehydrogenase) subunit 2: SAAV_1527.
(2) [Protein]-S8-aminomethyldihydrolipoyllysine + Tetrahydrofolate <=> Dihydrolipoylprotein + 5,10-Methylenetetrahydrofolate + Ammonia (R04125, EC 2.1.2.10). Catalysed by glycine cleavage system T protein (aminomethyltransferase): gcvT (SAAV_1529).
(3) Dihydrolipoylprotein => Lipoylprotein. Dihydrolipoylprotein + NAD+ <=> Lipoylprotein + NADH + H+ (R03815, EC 1.8.1.4). Catalysed by dihydrolipoyl dehydrogenase: pdhD (SAAV_1061), lpdA (SAAV_1511).
(4) From the substrate of step 2: Glycine + Tetrahydrofolate => Ammonia + 5,10-Methylenetetrahydrofolate. Glycine + Tetrahydrofolate + NAD+ <=> 5,10-Methylenetetrahydrofolate + Ammonia + CO2 + NADH + H+ (R01221, EC 1.4.1.27). Catalysed by glycine cleavage system P protein (glycine dehydrogenase) subunit 1: SAAV_1528; glycine cleavage system P protein (glycine dehydrogenase) subunit 2: SAAV_1527; dihydrolipoyl dehydrogenase: pdhD, lpdA; glycine cleavage system T protein (aminomethyltransferase): gcvT.

Further reactions:
- Glycine <=> L-Serine. 5,10-Methylenetetrahydrofolate + Glycine + H2O <=> Tetrahydrofolate + L-Serine (R00945, EC 2.1.2.1). Catalysed by glycine hydroxymethyltransferase: glyA (SAAV_2168).
- L-Serine => Pyruvate. L-Serine <=> Pyruvate + Ammonia (R00220, EC 4.3.1.17, 4.3.1.19). Catalysed by L-serine dehydratase: sdaAA (SAAV_2596), sdaAB (SAAV_2597); threonine dehydratase: ilvA1 (SAAV_1422), ilvA2 (SAAV_2109).
- 3-Phospho-D-glycerate <=> 3-Phosphonooxypyruvate. 3-Phospho-D-glycerate + NAD+ <=> 3-Phosphonooxypyruvate + NADH + H+ (R01513, EC 1.1.1.95). Catalysed by D-3-phosphoglycerate dehydrogenase / 2-oxoglutarate reductase: serA (SAAV_1734).
- L-Cystathionine <=> L-Cysteine. L-Cystathionine + H2O <=> L-Cysteine + Ammonia + 2-Oxobutanoate (R01001, EC 4.4.1.1). Catalysed by cystathionine gamma-lyase / homocysteine desulfhydrase: SAAV_0403.
- Choline => Betaine aldehyde. Choline + Acceptor <=> Betaine aldehyde + Reduced acceptor (R01025, EC 1.1.99.1). Catalysed by choline dehydrogenase: betA (SAAV_2678).
- L-Threonine <=> Glycine. L-Threonine <=> Glycine + Acetaldehyde (R00751, EC 4.1.2.48). Catalysed by threonine aldolase: SAAV_1295.
- Glycine <=> L-2-Amino-3-oxobutanoic acid. Acetyl-CoA + Glycine <=> CoA + L-2-Amino-3-oxobutanoic acid (R00371, EC 2.3.1.29). Catalysed by glycine C-acetyltransferase: SAAV_0513.
- Glycine <=> L-Allothreonine. L-Allothreonine <=> Glycine + Acetaldehyde (R06171, EC 4.1.2.48). Catalysed by threonine aldolase: SAAV_1295.
- L-Threonine => 2-Oxobutanoate. L-Threonine <=> 2-Oxobutanoate + Ammonia (R00996, EC 4.3.1.19). Catalysed by threonine dehydratase: ilvA1, ilvA2.
- L-Serine => L-Tryptophan. L-Serine + Indoleglycerol phosphate <=> L-Tryptophan + D-Glyceraldehyde 3-phosphate + H2O (R02722, EC 4.2.1.20). Catalysed by tryptophan synthase alpha chain: trpA (SAAV_1355); tryptophan synthase beta chain: trpB (SAAV_1354).
- D-Glycerate => 2-Phospho-D-glycerate. D-Glycerate + ATP <=> 2-Phospho-D-glycerate + ADP (R08572, EC 2.7.1.165). Catalysed by glycerate 2-kinase: SAAV_0704, SAAV_2498.
- 2-Phospho-D-glycerate <=> 3-Phospho-D-glycerate (R01518, EC 5.4.2.11, 5.4.2.12). Catalysed by 2,3-bisphosphoglycerate-dependent phosphoglycerate mutase: SAAV_0343, gpm (SAAV_2482); 2,3-bisphosphoglycerate-independent phosphoglycerate mutase: pgm (SAAV_0741).

The pathway described above: Glycine, serine and threonine metabolism - Staphylococcus aureus subsp. aureus ED98
KEGG pathway sad00260
Class: Metabolism > Amino acid metabolism

Modules complete in this genome:
- Threonine biosynthesis, aspartate => homoserine => threonine (M00018)
- Glycine cleavage system (M00621)
